A KEGG organism pathway
Organism: Helicobacter pylori P12 (Prokaryotes > Bacteria > Campylobacterota > Helicobacter)
Genes are placed on KEGG's reference pathway by orthology. The organism may not use every step.

[Reaction sequence 1]
1. L-Glutamate => L-Glutamyl-tRNA(Glu). tRNA(Glu) + L-Glutamate + ATP <=> L-Glutamyl-tRNA(Glu) + Diphosphate + AMP (R05578, EC 6.1.1.17). Catalysed by glutamyl-tRNA synthetase: HPP12_0486, gltX (HPP12_0656).
2. L-Glutamyl-tRNA(Glu) => (S)-4-Amino-5-oxopentanoate. L-Glutamyl-tRNA(Glu) + NADPH + H+ <=> (S)-4-Amino-5-oxopentanoate + tRNA(Glu) + NADP+ (R04109, EC 1.2.1.70). Catalysed by glutamyl-tRNA reductase: hemA (HPP12_0239).
3. (S)-4-Amino-5-oxopentanoate => 5-Aminolevulinate. 5-Aminolevulinate <=> (S)-4-Amino-5-oxopentanoate (R02272, EC 5.4.3.8). Catalysed by glutamate-1-semialdehyde 2,1-aminomutase: hemL (HPP12_0305).
4. 5-Aminolevulinate => Porphobilinogen. 2 5-Aminolevulinate <=> Porphobilinogen + 2 H2O (R00036, EC 4.2.1.24). Catalysed by porphobilinogen synthase: hemB (HPP12_0161).
5. Porphobilinogen => Hydroxymethylbilane. 4 Porphobilinogen + H2O <=> Hydroxymethylbilane + 4 Ammonia (R00084, EC 2.5.1.61). Catalysed by hydroxymethylbilane synthase: hemC (HPP12_0237).
6. Hydroxymethylbilane => Uroporphyrinogen III. Hydroxymethylbilane <=> Uroporphyrinogen III + H2O (R03165, EC 4.2.1.75). Catalysed by uroporphyrinogen-III synthase: hemD (HPP12_1190).
7. Uroporphyrinogen III => Coproporphyrinogen III. Uroporphyrinogen III <=> Coproporphyrinogen III + 4 CO2 (R03197, EC 4.1.1.37). Catalysed by uroporphyrinogen decarboxylase: hemE (HPP12_0612).
8. Coproporphyrinogen III => Protoporphyrinogen IX. Coproporphyrinogen III + 2 S-Adenosyl-L-methionine <=> Protoporphyrinogen IX + 2 CO2 + 2 L-Methionine + 2 5'-Deoxyadenosine (R06895, EC 1.3.98.3). Catalysed by oxygen-independent coproporphyrinogen III oxidase: hemN-1 (HPP12_0678).
9. Protoporphyrinogen IX => Protoporphyrin. Protoporphyrinogen IX + 3 Acceptor <=> Protoporphyrin + 3 Reduced acceptor (R12605, EC 1.3.99.-). Catalysed by protoporphyrinogen IX oxidase: HPP12_1462.
10. Protoporphyrin => Heme. Protoporphyrin + Fe2+ <=> Heme + 2 H+ (R00310, EC 4.98.1.1). Catalysed by protoporphyrin/coproporphyrin ferrochelatase: hemH (HPP12_1045).

[Reaction sequence 2]
1. UMP <=> UDP. ATP + UMP <=> ADP + UDP (R00158, EC 2.7.4.22). Catalysed by uridylate kinase: pyrH (HPP12_0786).
2. UDP <=> UTP. ATP + UDP <=> ADP + UTP (R00156, EC 2.7.4.6). Catalysed by nucleoside-diphosphate kinase: ndk (HPP12_0199).
3. UTP => CTP. ATP + UTP + Ammonia <=> ADP + Orthophosphate + CTP (R00571, EC 6.3.4.2). Catalysed by CTP synthase: pyrG (HPP12_0343). Alternatively: ATP + UTP + L-Glutamine + H2O <=> ADP + Orthophosphate + CTP + L-Glutamate (R00573, EC 6.3.4.2). Catalysed by CTP synthase: pyrG.
4. CTP <=> CDP. ATP + CDP <=> ADP + CTP (R00570, EC 2.7.4.6). Catalysed by nucleoside-diphosphate kinase: ndk.

[Reaction sequence 3]
1. Pantothenate => D-4'-Phosphopantothenate. ATP + Pantothenate <=> ADP + D-4'-Phosphopantothenate (R03018, EC 2.7.1.33). Catalysed by type III pantothenate kinase: HPP12_0862.
2. D-4'-Phosphopantothenate => (R)-4'-Phosphopantothenoyl-L-cysteine. CTP + D-4'-Phosphopantothenate + L-Cysteine <=> CMP + Diphosphate + (R)-4'-Phosphopantothenoyl-L-cysteine (R04231, EC 6.3.2.5). Catalysed by phosphopantothenoylcysteine decarboxylase / phosphopantothenate---cysteine ligase: dfp (HPP12_0847).
3. (R)-4'-Phosphopantothenoyl-L-cysteine => Pantetheine 4'-phosphate. (R)-4'-Phosphopantothenoyl-L-cysteine <=> Pantetheine 4'-phosphate + CO2 (R03269, EC 4.1.1.36). Catalysed by phosphopantothenoylcysteine decarboxylase / phosphopantothenate---cysteine ligase: dfp.
4. Pantetheine 4'-phosphate => Dephospho-CoA. ATP + Pantetheine 4'-phosphate <=> Diphosphate + Dephospho-CoA (R03035, EC 2.7.7.3). Catalysed by pantetheine-phosphate adenylyltransferase: HPP12_1453.
5. Dephospho-CoA => CoA. ATP + Dephospho-CoA <=> ADP + CoA (R00130, EC 2.7.1.24). Catalysed by dephospho-CoA kinase: HPP12_0838.

[Reaction sequence 4]
1. Pimeloyl-[acyl-carrier protein] => 8-Amino-7-oxononanoate. Pimeloyl-[acyl-carrier protein] + L-Alanine <=> 8-Amino-7-oxononanoate + Acyl-carrier protein + CO2 (R10124, EC 2.3.1.47). Catalysed by 8-amino-7-oxononanoate synthase: bioF (HPP12_0605).
2. New starting compound: Pimeloyl-CoA => 8-Amino-7-oxononanoate. Pimeloyl-CoA + L-Alanine <=> 8-Amino-7-oxononanoate + CoA + CO2 (R03210, EC 2.3.1.47). Catalysed by 8-amino-7-oxononanoate synthase: bioF.
3. 8-Amino-7-oxononanoate => 7,8-Diaminononanoate. S-Adenosyl-L-methionine + 8-Amino-7-oxononanoate <=> S-Adenosyl-4-methylthio-2-oxobutanoate + 7,8-Diaminononanoate (R03231, EC 2.6.1.62). Catalysed by adenosylmethionine---8-amino-7-oxononanoate aminotransferase: bioA (HPP12_0972).
4. 7,8-Diaminononanoate => Dethiobiotin. ATP + 7,8-Diaminononanoate + CO2 <=> ADP + Orthophosphate + Dethiobiotin (R03182, EC 6.3.3.3). Catalysed by dethiobiotin synthetase: bioD (HPP12_0025).
5. Dethiobiotin => Biotin. Dethiobiotin + Sulfur donor + 2 S-Adenosyl-L-methionine + 2 e- + 2 H+ <=> Biotin + 2 L-Methionine + 2 5'-Deoxyadenosine (R01078, EC 2.8.1.6). Catalysed by biotin synthase: bioB (HPP12_1379).

[Reaction sequence 5]
1. GTP => (8S)-3',8-Cyclo-7,8-dihydroguanosine 5'-triphosphate. GTP + S-Adenosyl-L-methionine + Reduced acceptor <=> (8S)-3',8-Cyclo-7,8-dihydroguanosine 5'-triphosphate + 5'-Deoxyadenosine + L-Methionine + Acceptor (R09394, EC 4.1.99.22). Catalysed by GTP 3',8-cyclase: moaA (HPP12_0777).
2. (8S)-3',8-Cyclo-7,8-dihydroguanosine 5'-triphosphate => Precursor Z. (8S)-3',8-Cyclo-7,8-dihydroguanosine 5'-triphosphate + H2O <=> Precursor Z + Diphosphate (R11372, EC 4.6.1.17). Catalysed by cyclic pyranopterin monophosphate synthase: moaC (HPP12_0805).
3. Precursor Z => Molybdopterin. Precursor Z + 2 Thiocarboxy-[sulfur-carrier protein] <=> Molybdopterin + 2 Sulfur-carrier protein (R09395, EC 2.8.1.12). Catalysed by molybdopterin synthase catalytic subunit: moaE (HPP12_0807).
4. Molybdopterin => Adenylated molybdopterin. ATP + Molybdopterin <=> Diphosphate + Adenylated molybdopterin (R09726, EC 2.7.7.75). Catalysed by molybdopterin adenylyltransferase: mog (HPP12_0806).
5. Adenylated molybdopterin => Molybdoenzyme molybdenum cofactor. Adenylated molybdopterin + Molybdate <=> Molybdoenzyme molybdenum cofactor + AMP + H2O (R09735, EC 2.10.1.1). Catalysed by molybdopterin molybdotransferase: moeA (HPP12_0169).

[Reaction sequence 6]
1. Chorismate => 3-[(1-Carboxyvinyl)oxy]benzoate. Chorismate <=> 3-[(1-Carboxyvinyl)oxy]benzoate + H2O (R10666, EC 4.2.1.151). Catalysed by chorismate dehydratase: HPP12_0787.
2. 3-[(1-Carboxyvinyl)oxy]benzoate => 6-Amino-6-deoxyfutalosine. S-Adenosyl-L-methionine + 3-[(1-Carboxyvinyl)oxy]benzoate + H2O <=> 6-Amino-6-deoxyfutalosine + L-Methionine + HCO3- (R10667, EC 2.5.1.120). Catalysed by aminodeoxyfutalosine synthase: HPP12_0667.
3. 6-Amino-6-deoxyfutalosine => Dehypoxanthine futalosine. 6-Amino-6-deoxyfutalosine + H2O <=> Dehypoxanthine futalosine + Adenine (R10668, EC 3.2.2.30). Catalysed by adenosylhomocysteine/aminodeoxyfutalosine nucleosidase: HPP12_0092.
4. Dehypoxanthine futalosine => Cyclic dehypoxanthine futalosine. Dehypoxanthine futalosine + S-Adenosyl-L-methionine <=> Cyclic dehypoxanthine futalosine + 5'-Deoxyadenosine + L-Methionine (R08588, EC 1.21.98.1). Catalysed by cyclic dehypoxanthinyl futalosine synthase: HPP12_0669.
5. Cyclic dehypoxanthine futalosine => 1,4-Dihydroxy-6-naphthoate. Cyclic dehypoxanthine futalosine <=> 1,4-Dihydroxy-6-naphthoate + Glycerone (R08589, EC 4.1.99.29). Catalysed by 5,8-dihydroxy-2-naphthoate synthase: HPP12_0151.

[Reaction sequence 7]
1. IMP => N6-(1,2-Dicarboxyethyl)-AMP. GTP + IMP + L-Aspartate <=> GDP + Orthophosphate + N6-(1,2-Dicarboxyethyl)-AMP (R01135, EC 6.3.4.4). Catalysed by adenylosuccinate synthase: purA (HPP12_0254).
2. N6-(1,2-Dicarboxyethyl)-AMP => AMP. N6-(1,2-Dicarboxyethyl)-AMP <=> Fumarate + AMP (R01083, EC 4.3.2.2). Catalysed by adenylosuccinate lyase: purB (HPP12_1077).
3. AMP => ADP. ATP + AMP <=> 2 ADP (R00127, EC 2.7.4.3). Catalysed by adenylate kinase: adk (HPP12_0627).
4. ADP => ATP. ATP + NDP <=> ADP + Nucleoside triphosphate (R00331, EC 2.7.4.6). Catalysed by nucleoside-diphosphate kinase: ndk.

[Reaction sequence 8 (genes listed for only part of it)]
1. Malonyl-[acyl-carrier protein] => Malonyl-[acp] methyl ester. S-Adenosyl-L-methionine + Malonyl-[acyl-carrier protein] <=> S-Adenosyl-L-homocysteine + Malonyl-[acp] methyl ester (R09543, EC 2.1.1.197). Catalysed by malonyl-CoA O-methyltransferase: bioC (HPP12_1220).
2. Malonyl-[acp] methyl ester => 3-Ketoglutaryl-[acp] methyl ester. Malonyl-[acp] methyl ester + Malonyl-[acyl-carrier protein] <=> 3-Ketoglutaryl-[acp] methyl ester + CO2 + Acyl-carrier protein (R10115, EC 2.3.1.179). Catalysed by 3-oxoacyl-[acyl-carrier-protein] synthase II: HPP12_0565.
3. 3-Ketoglutaryl-[acp] methyl ester => 3-Hydroxyglutaryl-[acp] methyl ester. 3-Ketoglutaryl-[acp] methyl ester + NADPH + H+ <=> 3-Hydroxyglutaryl-[acp] methyl ester + NADP+ (R10116, EC 1.1.1.100). Catalysed by 3-oxoacyl-[acyl-carrier protein] reductase: fabG (HPP12_0567).
4. 3-Hydroxyglutaryl-[acp] methyl ester => Enoylglutaryl-[acp] methyl ester. 3-Hydroxyglutaryl-[acp] methyl ester <=> Enoylglutaryl-[acp] methyl ester + H2O (R10117, EC 4.2.1.59). Catalysed by 3-hydroxyacyl-[acyl-carrier-protein] dehydratase: fabZ (HPP12_1371).
5. Enoylglutaryl-[acp] methyl ester => Glutaryl-[acp] methyl ester. Enoylglutaryl-[acp] methyl ester + NADPH + H+ <=> Glutaryl-[acp] methyl ester + NADP+ (R10118, EC 1.3.1.10). Catalysed by enoyl-[acyl-carrier protein] reductase I: fabI (HPP12_0196).
6. Glutaryl-[acp] methyl ester => 3-Ketopimeloyl-[acp] methyl ester. Glutaryl-[acp] methyl ester + Malonyl-[acyl-carrier protein] <=> 3-Ketopimeloyl-[acp] methyl ester + CO2 + Acyl-carrier protein (R10119, EC 2.3.1.179). Catalysed by 3-oxoacyl-[acyl-carrier-protein] synthase II: HPP12_0565.
7. 3-Ketopimeloyl-[acp] methyl ester => 3-Hydroxypimeloyl-[acp] methyl ester. 3-Ketopimeloyl-[acp] methyl ester + NADPH + H+ <=> 3-Hydroxypimeloyl-[acp] methyl ester + NADP+ (R10120, EC 1.1.1.100). Catalysed by 3-oxoacyl-[acyl-carrier protein] reductase: fabG.
8. 3-Hydroxypimeloyl-[acp] methyl ester => Enoylpimeloyl-[acp] methyl ester. 3-Hydroxypimeloyl-[acp] methyl ester <=> Enoylpimeloyl-[acp] methyl ester + H2O (R10121, EC 4.2.1.59). Catalysed by 3-hydroxyacyl-[acyl-carrier-protein] dehydratase: fabZ.
9. Enoylpimeloyl-[acp] methyl ester => Pimeloyl-[acyl-carrier protein] methyl ester. Enoylpimeloyl-[acp] methyl ester + NADPH + H+ <=> Pimeloyl-[acyl-carrier protein] methyl ester + NADP+ (R10122, EC 1.3.1.10). Catalysed by enoyl-[acyl-carrier protein] reductase I: fabI.
10. Pimeloyl-[acyl-carrier protein] methyl ester => Pimeloyl-[acyl-carrier protein]. Reaction R09725. No gene is listed for this step.

[Reaction sequence 9 (genes listed for only part of it)]
1. GTP => 2,5-Diamino-6-(5-phospho-D-ribosylamino)pyrimidin-4(3H)-one. GTP + 4 H2O <=> Formate + 2,5-Diamino-6-(5-phospho-D-ribosylamino)pyrimidin-4(3H)-one + 2 Orthophosphate (R00425, EC 3.5.4.25). Catalysed by GTP cyclohydrolase II: ribA (HPP12_0808); 3,4-dihydroxy 2-butanone 4-phosphate synthase / GTP cyclohydrolase II: HPP12_0810.
2. 2,5-Diamino-6-(5-phospho-D-ribosylamino)pyrimidin-4(3H)-one => 5-Amino-6-(5'-phosphoribosylamino)uracil. 2,5-Diamino-6-(5-phospho-D-ribosylamino)pyrimidin-4(3H)-one + H2O <=> 5-Amino-6-(5'-phosphoribosylamino)uracil + Ammonia (R03459, EC 3.5.4.26). Catalysed by diaminohydroxyphosphoribosylaminopyrimidine deaminase / 5-amino-6-(5-phosphoribosylamino)uracil reductase: HPP12_1483.
3. 5-Amino-6-(5'-phosphoribosylamino)uracil => 5-Amino-6-(5'-phospho-D-ribitylamino)uracil. 5-Amino-6-(5'-phospho-D-ribitylamino)uracil + NADP+ <=> 5-Amino-6-(5'-phosphoribosylamino)uracil + NADPH + H+ (R03458, EC 1.1.1.193). Catalysed by diaminohydroxyphosphoribosylaminopyrimidine deaminase / 5-amino-6-(5-phosphoribosylamino)uracil reductase: HPP12_1483.
4. 5-Amino-6-(5'-phospho-D-ribitylamino)uracil => 5-Amino-6-(1-D-ribitylamino)uracil. Reaction R07280. No gene is listed for this step.
5. New starting compound: D-Ribulose 5-phosphate => L-3,4-Dihydroxybutan-2-one 4-phosphate. D-Ribulose 5-phosphate <=> L-3,4-Dihydroxybutan-2-one 4-phosphate + Formate (R07281, EC 4.1.99.12). Catalysed by 3,4-dihydroxy 2-butanone 4-phosphate synthase / GTP cyclohydrolase II: HPP12_0810.
6. 5-Amino-6-(1-D-ribitylamino)uracil + L-3,4-Dihydroxybutan-2-one 4-phosphate => 6,7-Dimethyl-8-(D-ribityl)lumazine. 5-Amino-6-(1-D-ribitylamino)uracil + L-3,4-Dihydroxybutan-2-one 4-phosphate <=> 6,7-Dimethyl-8-(D-ribityl)lumazine + 2 H2O + Orthophosphate (R04457, EC 2.5.1.78). Catalysed by 6,7-dimethyl-8-ribityllumazine synthase: HPP12_0002.
7. 6,7-Dimethyl-8-(D-ribityl)lumazine => Riboflavin. 2 6,7-Dimethyl-8-(D-ribityl)lumazine <=> Riboflavin + 5-Amino-6-(1-D-ribitylamino)uracil (R00066, EC 2.5.1.9). Catalysed by riboflavin synthase: ribC (HPP12_1565).
8. Riboflavin => FMN. ATP + Riboflavin <=> ADP + FMN (R00549, EC 2.7.1.26). Catalysed by riboflavin kinase / FMN adenylyltransferase: HPP12_0357.
9. FMN => FAD. ATP + FMN <=> Diphosphate + FAD (R00161, EC 2.7.7.2). Catalysed by riboflavin kinase / FMN adenylyltransferase: HPP12_0357.

[Reaction sequence 10]
1. L-Glutamine => Carbamoyl phosphate. 2 ATP + L-Glutamine + HCO3- + H2O <=> 2 ADP + Orthophosphate + L-Glutamate + Carbamoyl phosphate (R00575, EC 6.3.5.5). Catalysed by carbamoyl-phosphate synthase large subunit: carB (HPP12_0916); carbamoyl-phosphate synthase small subunit: carA (HPP12_1203).
2. Carbamoyl phosphate => N-Carbamoyl-L-aspartate. Carbamoyl phosphate + L-Aspartate <=> Orthophosphate + N-Carbamoyl-L-aspartate (R01397, EC 2.1.3.2). Catalysed by aspartate carbamoyltransferase catalytic subunit: pyrB (HPP12_0360).
3. N-Carbamoyl-L-aspartate => (S)-Dihydroorotate. (S)-Dihydroorotate + H2O <=> N-Carbamoyl-L-aspartate (R01993, EC 3.5.2.3). Catalysed by dihydroorotase: pyrC-1 (HPP12_0265), pyrC-2 (HPP12_0587).
4. (S)-Dihydroorotate => Orotate. (S)-Dihydroorotate + Quinone <=> Orotate + Hydroquinone (R01868, EC 1.3.5.2). Catalysed by dihydroorotate dehydrogenase: pyrD (HPP12_0432).
5. Orotate + 5-Phospho-alpha-D-ribose 1-diphosphate => Orotidine 5'-phosphate. Orotidine 5'-phosphate + Diphosphate <=> Orotate + 5-Phospho-alpha-D-ribose 1-diphosphate (R01870, EC 2.4.2.10). Catalysed by orotate phosphoribosyltransferase: pyrE (HPP12_1223).
6. Orotidine 5'-phosphate => UMP. Orotidine 5'-phosphate <=> UMP + CO2 (R00965, EC 4.1.1.23). Catalysed by orotidine-5'-phosphate decarboxylase: pyrF (HPP12_0005).

[Reaction sequence 11 (genes listed for only part of it)]
1. L-Aspartate => Iminoaspartate. Reaction R00481 or R07410 or R07407. No gene is listed for this step.
2. Iminoaspartate => Quinolinate. Quinolinate + 2 H2O + Orthophosphate <=> Iminoaspartate + Glycerone phosphate (R04292, EC 2.5.1.72). Catalysed by quinolinate synthase: nadA (HPP12_1355).
3. Quinolinate => Nicotinate D-ribonucleotide. Nicotinate D-ribonucleotide + Diphosphate + CO2 <=> Quinolinate + 5-Phospho-alpha-D-ribose 1-diphosphate (R03348, EC 2.4.2.19). Catalysed by nicotinate-nucleotide pyrophosphorylase (carboxylating): nadC (HPP12_1354).
4. Nicotinate D-ribonucleotide => Deamino-NAD+. ATP + Nicotinate D-ribonucleotide <=> Diphosphate + Deamino-NAD+ (R03005, EC 2.7.7.18). Catalysed by nicotinate-nucleotide adenylyltransferase: HPP12_1300.
5. Deamino-NAD+ => NAD+. ATP + Deamino-NAD+ + Ammonia <=> AMP + Diphosphate + NAD+ (R00189, EC 6.3.1.5). Catalysed by NAD+ synthase: nadE (HPP12_0327).

[Reaction sequence 12 (genes listed for only part of it)]
1. L-Valine <=> 3-Methyl-2-oxobutanoic acid. L-Valine + 2-Oxoglutarate <=> 3-Methyl-2-oxobutanoic acid + L-Glutamate (R01214, EC 2.6.1.42). Catalysed by branched-chain amino acid aminotransferase: ilvE (HPP12_1446).
2. 3-Methyl-2-oxobutanoic acid => 2-Dehydropantoate. 5,10-Methylenetetrahydrofolate + 3-Methyl-2-oxobutanoic acid + H2O <=> Tetrahydrofolate + 2-Dehydropantoate (R01226, EC 2.1.2.11). Catalysed by 3-methyl-2-oxobutanoate hydroxymethyltransferase: panB (HPP12_0386).
3. 2-Dehydropantoate => (R)-Pantoate. Reaction R02472. No gene is listed for this step.
4. New starting compound: L-Aspartate => beta-Alanine. L-Aspartate <=> beta-Alanine + CO2 (R00489, EC 4.1.1.11). Catalysed by aspartate 1-decarboxylase: panD (HPP12_0030).
5. (R)-Pantoate + beta-Alanine => Pantothenate. ATP + (R)-Pantoate + beta-Alanine <=> AMP + Diphosphate + Pantothenate (R02473, EC 6.3.2.1). Catalysed by pantoate--beta-alanine ligase: panC (HPP12_0006).

[Reaction sequence 13 (genes listed for only part of it)]
1. Tetrahydrofolate => 5,10-Methylenetetrahydrofolate. 5,10-Methylenetetrahydrofolate + Glycine + H2O <=> Tetrahydrofolate + L-Serine (R00945, EC 2.1.2.1). Catalysed by glycine hydroxymethyltransferase: glyA (HPP12_0183).
2. 5,10-Methylenetetrahydrofolate <=> 5,10-Methenyltetrahydrofolate. 5,10-Methylenetetrahydrofolate + NADP+ <=> 5,10-Methenyltetrahydrofolate + NADPH (R01220, EC 1.5.1.5). Catalysed by methylenetetrahydrofolate dehydrogenase (NADP+) / methenyltetrahydrofolate cyclohydrolase: folD (HPP12_0583).
3. 5,10-Methenyltetrahydrofolate <=> 10-Formyltetrahydrofolate. 5,10-Methenyltetrahydrofolate + H2O <=> 10-Formyltetrahydrofolate + H+ (R01655, EC 3.5.4.9). Catalysed by methylenetetrahydrofolate dehydrogenase (NADP+) / methenyltetrahydrofolate cyclohydrolase: folD.
4. 10-Formyltetrahydrofolate => Tetrahydrofolate. Reaction R00943. No gene is listed for this step.

[Further reactions]
  Demethylmenaquinol => Menaquinol. Demethylmenaquinol + S-Adenosyl-L-methionine <=> Menaquinol + S-Adenosyl-L-homocysteine (R09736, EC 2.1.1.163). Catalysed by demethylmenaquinone methyltransferase / 2-methoxy-6-polyprenyl-1,4-benzoquinol methylase: ubiE (HPP12_1461).
  4-Hydroxybenzoate + all-trans-Polyprenyl diphosphate => 4-Hydroxy-3-polyprenylbenzoate. all-trans-Polyprenyl diphosphate + 4-Hydroxybenzoate <=> 4-Hydroxy-3-polyprenylbenzoate + Diphosphate (R05000, EC 2.5.1.39). Catalysed by 4-hydroxybenzoate polyprenyltransferase: ubiA (HPP12_1359).
  4-Hydroxy-3-polyprenylbenzoate => 2-Polyprenylphenol. 2-Polyprenylphenol + CO2 <=> 4-Hydroxy-3-polyprenylbenzoate (R04985, EC 4.1.1.98). Catalysed by 4-hydroxy-3-polyprenylbenzoate decarboxylase: HPP12_1024; flavin prenyltransferase: ubiD (HPP12_1454).
  2-Methoxy-6-all-trans-polyprenyl-1,4-benzoquinol => 5-Methoxy-2-methyl-3-(all-trans-polyprenyl)benzene-1,4-diol. S-Adenosyl-L-methionine + 2-Methoxy-6-all-trans-polyprenyl-1,4-benzoquinol <=> S-Adenosyl-L-homocysteine + 5-Methoxy-2-methyl-3-(all-trans-polyprenyl)benzene-1,4-diol (R09737, EC 2.1.1.201). Catalysed by demethylmenaquinone methyltransferase / 2-methoxy-6-polyprenyl-1,4-benzoquinol methylase: ubiE.
  Coproporphyrin III => Fe-coproporphyrin III. Fe-coproporphyrin III + 2 H+ <=> Coproporphyrin III + Fe2+ (R11329, EC 4.99.1.9). Catalysed by protoporphyrin/coproporphyrin ferrochelatase: hemH.
  7,8-Dihydroneopterin => 6-(Hydroxymethyl)-7,8-dihydropterin. 7,8-Dihydroneopterin <=> Glycolaldehyde + 6-(Hydroxymethyl)-7,8-dihydropterin (R03504, EC 4.1.2.25). Catalysed by 7,8-dihydroneopterin aldolase/epimerase/oxygenase: folB (HPP12_1488).
  6-(Hydroxymethyl)-7,8-dihydropterin => Dihydropteroate. 6-(Hydroxymethyl)-7,8-dihydropterin + 4-Aminobenzoate <=> Dihydropteroate + H2O (R03066, EC 2.5.1.15). Catalysed by dihydropteroate synthase: folP (HPP12_1198).
  6-Hydroxymethyl-7,8-dihydropterin diphosphate => Dihydropteroate. 6-Hydroxymethyl-7,8-dihydropterin diphosphate + 4-Aminobenzoate <=> Diphosphate + Dihydropteroate (R03067, EC 2.5.1.15). Catalysed by dihydropteroate synthase: folP.
  Dihydropteroate => Dihydrofolate. ATP + Dihydropteroate + L-Glutamate <=> ADP + Orthophosphate + Dihydrofolate (R02237, EC 6.3.2.12, 6.3.2.17). Catalysed by dihydrofolate synthase / folylpolyglutamate synthase: folC (HPP12_1539).
  D-Glucose 1-phosphate => UDP-glucose. UTP + D-Glucose 1-phosphate <=> Diphosphate + UDP-glucose (R00289, EC 2.7.7.9). Catalysed by UTP--glucose-1-phosphate uridylyltransferase: galU (HPP12_0659).
  O-Phospho-4-hydroxy-L-threonine => 2-Amino-3-oxo-4-phosphonooxybutyrate. O-Phospho-4-hydroxy-L-threonine + NAD+ <=> 2-Amino-3-oxo-4-phosphonooxybutyrate + NADH + H+ (R05681, EC 1.1.1.262). Catalysed by 4-hydroxythreonine-4-phosphate dehydrogenase: pdxA (HPP12_1574).
  2-Amino-3-oxo-4-phosphonooxybutyrate => 3-Amino-2-oxopropyl phosphate. 2-Amino-3-oxo-4-phosphonooxybutyrate <=> 3-Amino-2-oxopropyl phosphate + CO2 (R07406, EC 1.1.1.262). Catalysed by 4-hydroxythreonine-4-phosphate dehydrogenase: pdxA.
  3-Amino-2-oxopropyl phosphate => Pyridoxine phosphate. 3-Amino-2-oxopropyl phosphate + 1-Deoxy-D-xylulose 5-phosphate <=> Pyridoxine phosphate + Orthophosphate + 2 H2O (R05838, EC 2.6.99.2). Catalysed by pyridoxine 5-phosphate synthase: pdxJ (HPP12_1573).
  Thiamine => Thiamin diphosphate. ATP + Thiamine <=> AMP + Thiamin diphosphate (R00619, EC 2.7.6.2). Catalysed by thiamine pyrophosphokinase: HPP12_1257.
  6-Amino-6-deoxyfutalosine => Futalosine. 6-Amino-6-deoxyfutalosine + H2O <=> Futalosine + Ammonia (R10695, EC 3.5.4.40). Catalysed by aminodeoxyfutalosine deaminase: HPP12_0266.
  8-Amino-7-(carboxyamino)nonanoate => Dethiobiotin. 8-Amino-7-(carboxyamino)nonanoate + ATP <=> Dethiobiotin + ADP + Orthophosphate (R12934, EC 6.3.3.3). Catalysed by dethiobiotin synthetase: bioD.
  Chorismate => 4-Amino-4-deoxychorismate. Chorismate + L-Glutamine <=> 4-Amino-4-deoxychorismate + L-Glutamate (R01716, EC 2.6.1.85). Catalysed by para-aminobenzoate synthetase / 4-amino-4-deoxychorismate lyase: pabB (HPP12_0292).
  4-Amino-4-deoxychorismate => 4-Aminobenzoate. 4-Amino-4-deoxychorismate <=> 4-Aminobenzoate + Pyruvate (R05553, EC 4.1.3.38). Catalysed by para-aminobenzoate synthetase / 4-amino-4-deoxychorismate lyase: pabB.
  GTP => 7,8-Dihydroneopterin 3'-triphosphate. GTP + H2O <=> 7,8-Dihydroneopterin 3'-triphosphate + Formate (R00424, EC 3.5.4.16). Catalysed by GTP cyclohydrolase IA: folE (HPP12_0925); GTP cyclohydrolase I: HPP12_0955.
  7,8-Dihydroneopterin 3'-triphosphate => 6-Pyruvoyltetrahydropterin. 7,8-Dihydroneopterin 3'-triphosphate <=> 6-Pyruvoyltetrahydropterin + Triphosphate (R04286, EC 4.2.3.12). Catalysed by 6-pyruvoyltetrahydropterin/6-carboxytetrahydropterin synthase: HPP12_0929.
  NAD+ => NADP+. ATP + NAD+ <=> ADP + NADP+ (R00104, EC 2.7.1.23). Catalysed by NAD+ kinase: HPP12_1519.
  Tetrahydrofolate <=> THF-L-glutamate. ATP + Tetrahydrofolate + L-Glutamate <=> ADP + Orthophosphate + THF-L-glutamate (R00942, EC 6.3.2.17). Catalysed by dihydrofolate synthase / folylpolyglutamate synthase: folC.
  Thiamine => 5-(2-Hydroxyethyl)-4-methylthiazole + 4-Amino-5-hydroxymethyl-2-methylpyrimidine. Thiamine + H2O <=> 4-Amino-5-hydroxymethyl-2-methylpyrimidine + 5-(2-Hydroxyethyl)-4-methylthiazole + H+ (R02133, EC 3.5.99.2). Catalysed by thiaminase (transcriptional activator TenA): HPP12_1253.
  L-Methionine => S-Adenosyl-L-methionine. Orthophosphate + Diphosphate + S-Adenosyl-L-methionine <=> ATP + L-Methionine + H2O (R00177, EC 2.5.1.6). Catalysed by S-adenosylmethionine synthetase: metK (HPP12_0198).
  L-Cysteine => [Enzyme]-S-sulfanylcysteine. [Enzyme]-cysteine + L-Cysteine <=> [Enzyme]-S-sulfanylcysteine + L-Alanine (R07460, EC 2.8.1.7). Catalysed by cysteine desulfurase: HPP12_0221.
  THF-polyglutamate <=> THF-polyglutamate. ATP + THF-polyglutamate(n) + L-Glutamate <=> ADP + Orthophosphate + THF-polyglutamate(n+1) (R04241, EC 6.3.2.17). Catalysed by dihydrofolate synthase / folylpolyglutamate synthase: folC.

[Other genes on the map]
  folK (HPP12_0408): 7,8-dihydro-6-hydroxymethylpterin-pyrophosphokina se [K00950; EC 2.7.6.3]

The pathway described above: Biosynthesis of cofactors - Helicobacter pylori P12
KEGG pathway hpp01240
Class: Pathway map

[Modules complete in this genome]
  Adenine ribonucleotide biosynthesis, IMP => ADP,ATP (M00049)
  Pyrimidine ribonucleotide biosynthesis, UMP => UDP/UTP,CDP/CTP (M00052)
  Coenzyme A biosynthesis, pantothenate => CoA (M00120)
  Heme biosynthesis, plants and bacteria, glutamate => heme (M00121)
  Biotin biosynthesis, pimeloyl-ACP/CoA => biotin (M00123)
  Molybdenum cofactor biosynthesis, GTP => molybdenum cofactor (M00880)
  Menaquinone biosynthesis, modified futalosine pathway (M00931)
